Histidine metabolism in Limosilactobacillus reuteri
Subsystem of Lactobacillus reuteri strain LTH5448 (Tjmoutinho/Lactobacillus), a genome-scale metabolic model of Limosilactobacillus reuteri. It holds 5 reactions and 5 genes.
The model file names no subsystems; reactions are grouped by the subsystem or pathway that their identifiers have in BiGG, VMH, KEGG or MetaCyc, so a group may be only a fragment of its pathway.

reaction | equation | compartment | EC | gene rule | PMID
rxn02353_c: beta-Alanyl-N(pai)-methyl-L-histidine hydrolase | H2O + Anserine <=> beta-Alanine + 1-Methylhistidine | cytosol | 3.4.13.20, 3.4.13.5 | 1598__SBML_DOT]SBML_DOT__peg_._620 | -
rxn00376_c: N-Formyl-L-aspartate amidohydrolase | H2O + N-Formyl-L-aspartate <=> L-Aspartate + Formate | cytosol | 3.5.1.15, 3.5.1.8 | 1598__SBML_DOT]SBML_DOT__peg_._593 | -
rxn01639_c: N-Formimino-L-glutamate formiminohydrolase | L-Glutamate + Formamide => H2O + N-Formimino-L-glutamate | cytosol | 3.5.3.8 | 1598__SBML_DOT]SBML_DOT__peg_._110 | -
rxn01641_c: 5-Formiminotetrahydrofolate:L-glutamate N-formiminotransferase | L-Glutamate + 5-Formiminotetrahydrofolate <=> Tetrahydrofolate + N-Formimino-L-glutamate | cytosol | 2.1.2.5 | 1598__SBML_DOT]SBML_DOT__peg_._1260 | -
rxn02473_c: D-erythro-1-(Imidazol-4-yl)glycerol 3-phosphate hydro-lyase | D-erythro-imidazol-glycerol-phosphate => H2O + imidazole acetol-phosphate | cytosol | 4.2.1.19 | 1598__SBML_DOT]SBML_DOT__peg_._708 | -